pyruvate fermentation to acetone in an organism or community that the file does not name
Subsystem of filtered-Reactions.tbl (DriesClose/Validation-PaRMMoSaHN), a genome-scale metabolic model of an organism or community that the file does not name. It holds 3 reactions and 3 genes.

- CO2 + H+ + Acetyl-CoA + 2 Reducedferredoxin <=> Pyruvate + CoA + 2 Oxidizedferredoxin in the cytosol. pyruvate ferredoxin oxidoreductase (EC 1.2.7.1, 1.2.7.2), encoded by BPNJPA_04440.
- Pyruvate + 2 H+ + CoA + FMN => CO2 + Acetyl-CoA + FMNH2 in the cytosol. PDH2 (EC 1.2.7.1, 1.2.7.2), encoded by BPNJPA_04440.
- CoA + 2-Oxobutyrate + 2 Oxidizedferredoxin => CO2 + H+ + Propionyl-CoA + 2 Reducedferredoxin in the cytosol. 2-oxobutanoate:ferredoxin 2-oxidoreductase (CoA-propionylating) (EC 1.2.7.1, 1.2.7.2), encoded by BPNJPA_01530 or BPNJPA_04975.